One subsystem of Lactobacillus sp. WDC04 (Tjmoutinho/Lactobacillus), a genome-scale metabolic model of Paucilactobacillus wasatchensis: 4 reactions and 8 genes.
The model file names no subsystems; reactions are grouped by the subsystem or pathway that their identifiers have in BiGG, VMH, KEGG or MetaCyc, so a group may be only a fragment of its pathway.

1. Palmitoyl-CoA:retinol O-acyltransferase, EC 2.3.1.76
   Palmitoyl-CoA + Retinol <=> CoA + Retinol palmitate  (cytosol)
   Genes: 1335616_._4_._peg_._473

2. Acyl-CoA:retinol O-acyltransferase, EC 2.3.1.76
   Retinol + Acyl-CoA <=> CoA + H+ + Retinyl ester  (cytosol)
   Genes: 1335616_._4_._peg_._473

3. Retinol:NAD+ oxidoreductase, EC 1.1.1.1, 1.1.1.105
   NAD + Retinol <=> NADH + H+ + Retinal  (cytosol)
   Genes: 1335616_._4_._peg_._1011 or 1335616_._4_._peg_._1184 or 1335616_._4_._peg_._1667 or 1335616_._4_._peg_._1801 or 1335616_._4_._peg_._1803 or 1335616_._4_._peg_._296 or 1335616_._4_._peg_._852

4. Palmitoyl-CoA:retinol O-acyltransferase, EC 2.3.1.76
   Palmitoyl-CoA + 11-cis-Retinol <=> CoA + 11-cis-Retinyl palmitate  (cytosol)
   Genes: 1335616_._4_._peg_._473

Genes: 1335616_._4_._peg_._473, 1335616_._4_._peg_._1011, 1335616_._4_._peg_._1184, 1335616_._4_._peg_._1667, 1335616_._4_._peg_._1801, 1335616_._4_._peg_._1803, 1335616_._4_._peg_._296, 1335616_._4_._peg_._852

Subsystem: Retinol metabolism